Transport in Lactiplantibacillus plantarum
Subsystem of Lactobacillus plantarum strain MHO2.4 (Tjmoutinho/Lactobacillus), a genome-scale metabolic model of Lactiplantibacillus plantarum. It holds 109 reactions and 112 genes.
The model file names no subsystems; reactions are grouped by the subsystem or pathway that their identifiers have in BiGG, VMH, KEGG or MetaCyc, so a group may be only a fragment of its pathway.

reaction | equation | compartment | EC | gene rule | PMID
hydrogenase (ubiquinone-8: 2 protons) | 2 H+ [cytosol] + H2 [cytosol] + Ubiquinone-8 [cytosol] → 2 H+ [extracellular] + Ubiquinol-8 [cytosol] | several | 1.18.99.1 | 1590_._336_._peg_._732 | -
L-methionine R-oxide transport via ABC system | H2O [cytosol] + ATP [cytosol] + L-methionine R-oxide [extracellular] → ADP [cytosol] + Phosphate [cytosol] + H+ [cytosol] + L-methionine R-oxide [cytosol] | several | - | (1590_._336_._peg_._2176 or 1590_._336_._peg_._2278 or 1590_._336_._peg_._79) and (1590_._336_._peg_._2177 or 1590_._336_._peg_._2276 or 1590_._336_._peg_._80) | -
Lead (Pb+2) ABC transporter | H2O [cytosol] + ATP [cytosol] + Pb [cytosol] → ADP [cytosol] + Phosphate [cytosol] + H+ [cytosol] + Pb [extracellular] | several | - | 1590_._336_._peg_._1513 or 1590_._336_._peg_._3095 or 1590_._336_._peg_._589 | -
glycine transport in/out via proton symport | Glycine [extracellular] + H+ [extracellular] ⇌ Glycine [cytosol] + H+ [cytosol] | several | 2.A.3.1.- | 1590_._336_._peg_._1492 or 1590_._336_._peg_._19 or 1590_._336_._peg_._2077 | -
oligopeptide-transporting ATPase | H2O [cytosol] + ATP [cytosol] + L-alanylglycine [extracellular] → ADP [cytosol] + Phosphate [cytosol] + H+ [cytosol] + L-alanylglycine [cytosol] | several | 3.6.3.23, 3.A.1.5.- | 1590_._336_._peg_._2996 or 1590_._336_._peg_._2994 or 1590_._336_._peg_._2995 or (1590_._336_._peg_._1352 or 1590_._336_._peg_._1412 or 1590_._336_._peg_._1916 or 1590_._336_._peg_._2398 or 1590_._336_._peg_._2399 or 1590_._336_._peg_._2992) | -
Dipeptide transport via ABC system (ala-thr) | H2O [cytosol] + ATP [cytosol] + ala-L-Thr-L [extracellular] → ADP [cytosol] + Phosphate [cytosol] + H+ [cytosol] + ala-L-Thr-L [cytosol] | several | 3.A.1.5.- | 1590_._336_._peg_._2996 or 1590_._336_._peg_._2994 or 1590_._336_._peg_._2995 or (1590_._336_._peg_._1352 or 1590_._336_._peg_._1412 or 1590_._336_._peg_._1916 or 1590_._336_._peg_._2398 or 1590_._336_._peg_._2399 or 1590_._336_._peg_._2992) | -
Dipeptide transport via ABC system (ala-glu) | H2O [cytosol] + ATP [cytosol] + ala-L-glu-L [extracellular] → ADP [cytosol] + Phosphate [cytosol] + H+ [cytosol] + ala-L-glu-L [cytosol] | several | 3.A.1.5.- | 1590_._336_._peg_._2996 or 1590_._336_._peg_._2994 or 1590_._336_._peg_._2995 or (1590_._336_._peg_._1352 or 1590_._336_._peg_._1412 or 1590_._336_._peg_._1916 or 1590_._336_._peg_._2398 or 1590_._336_._peg_._2399 or 1590_._336_._peg_._2992) | -
salicin transport via PEP:Pyr PTS | Phosphoenolpyruvate [cytosol] + Salicin [extracellular] ⇌ Pyruvate [cytosol] + Salicin-6P [cytosol] | several | - | (1590_._336_._peg_._1626 or 1590_._336_._peg_._1639 or 1590_._336_._peg_._3022 or 1590_._336_._peg_._939) and (1590_._336_._peg_._1626 or 1590_._336_._peg_._1639 or 1590_._336_._peg_._939) and (1590_._336_._peg_._1626 or 1590_._336_._peg_._1639 or 1590_._336_._peg_._939) and 1590_._336_._peg_._3116 | -
D-glucosamine transport via PEP:Pyr PTS | Phosphoenolpyruvate [cytosol] + GLUM [extracellular] ⇌ Pyruvate [cytosol] + D-Glucosamine phosphate [cytosol] | several | - | 1590_._336_._peg_._3116 | -
D-fructose transport via PEP:Pyr PTS | Phosphoenolpyruvate [cytosol] + D-Fructose [extracellular] ⇌ Pyruvate [cytosol] + D-fructose-1-phosphate [cytosol] | several | - | (1590_._336_._peg_._1630 or 1590_._336_._peg_._2686) and (1590_._336_._peg_._1630 or 1590_._336_._peg_._2686) and 1590_._336_._peg_._2686 and 1590_._336_._peg_._3116 | -
mannitol transport via PEP:Pyr PTS | Phosphoenolpyruvate [cytosol] + D-Mannitol [extracellular] ⇌ Pyruvate [cytosol] + D-mannitol-1-phosphate [cytosol] | several | - | 1590_._336_._peg_._2367 and 1590_._336_._peg_._2369 and 1590_._336_._peg_._2369 and 1590_._336_._peg_._3116 | -
maltose transport via PEP:Pyr PTS | Phosphoenolpyruvate [cytosol] + Maltose [extracellular] ⇌ Pyruvate [cytosol] + maltose-6-phosphate [cytosol] | several | - | 1590_._336_._peg_._3116 | -
sucrose transport via PEP:Pyr PTS | Phosphoenolpyruvate [cytosol] + Sucrose [extracellular] ⇌ Pyruvate [cytosol] + 6-Phosphosucrose [cytosol] | several | - | (1590_._336_._peg_._1271 or 1590_._336_._peg_._446) and (1590_._336_._peg_._1271 or 1590_._336_._peg_._446) and 1590_._336_._peg_._3116 | -
Galactitol transport via PEP:Pyr PTS | Phosphoenolpyruvate [cytosol] + Dulcose [extracellular] ⇌ Pyruvate [cytosol] + Galactitol 1-phosphate [cytosol] | several | - | 1590_._336_._peg_._1656 and 1590_._336_._peg_._1657 and 1590_._336_._peg_._3116 | -
N-Acetyl-D-glucosamine transport via PEP:Pyr PTS | Phosphoenolpyruvate [cytosol] + N-Acetyl-D-glucosamine [extracellular] ⇌ Pyruvate [cytosol] + N-Acetyl-D-glucosamine 6-phosphate [cytosol] | several | - | (1590_._336_._peg_._1046 or 1590_._336_._peg_._661) and (1590_._336_._peg_._1046 or 1590_._336_._peg_._661) and 1590_._336_._peg_._3116 | -
arbutin transport via PEP:Pyr PTS | Phosphoenolpyruvate [cytosol] + Ursin [extracellular] ⇌ Pyruvate [cytosol] + Arbutin-6P [cytosol] | several | - | (1590_._336_._peg_._1626 or 1590_._336_._peg_._1639 or 1590_._336_._peg_._3022 or 1590_._336_._peg_._939) and (1590_._336_._peg_._1626 or 1590_._336_._peg_._1639 or 1590_._336_._peg_._939) and (1590_._336_._peg_._1626 or 1590_._336_._peg_._1639 or 1590_._336_._peg_._939) and 1590_._336_._peg_._3116 | -
D-sorbitol transport via PEP:Pyr PTS | Phosphoenolpyruvate [cytosol] + Sorbitol [extracellular] ⇌ Pyruvate [cytosol] + Sorbitol 6-phosphate [cytosol] | several | - | 1590_._336_._peg_._1459 and 1590_._336_._peg_._1461 and 1590_._336_._peg_._3116 | -
D-mannose transport via PEP:Pyr PTS | Phosphoenolpyruvate [cytosol] + D-Mannose [extracellular] ⇌ Pyruvate [cytosol] + D-mannose-6-phosphate [cytosol] | several | - | 1590_._336_._peg_._2043 or ((1590_._336_._peg_._2039 or 1590_._336_._peg_._2040 or 1590_._336_._peg_._2045) and (1590_._336_._peg_._2039 or 1590_._336_._peg_._2040 or 1590_._336_._peg_._2045) and 1590_._336_._peg_._2044 and 1590_._336_._peg_._3116) | -
D-glucose transport via PEP:Pyr PTS | D-Glucose [extracellular] + Phosphoenolpyruvate [cytosol] ⇌ Pyruvate [cytosol] + D-glucose-6-phosphate [cytosol] | several | - | 1590_._336_._peg_._3116 | -
trehalose transport via PEP:Pyr PTS | Phosphoenolpyruvate [cytosol] + TRHL [extracellular] ⇌ Pyruvate [cytosol] + Trehalose 6-phosphate [cytosol] | several | - | (1590_._336_._peg_._2347 or 1590_._336_._peg_._2348 or 1590_._336_._peg_._427) and (1590_._336_._peg_._2347 or 1590_._336_._peg_._2348 or 1590_._336_._peg_._427) and 1590_._336_._peg_._3116 | -
cellobiose transport via PEP:Pyr PTS | Phosphoenolpyruvate [cytosol] + CELB [extracellular] ⇌ Pyruvate [cytosol] + cellobiose 6-phoshate [cytosol] | several | - | ((1590_._336_._peg_._1240 or 1590_._336_._peg_._3021) and (1590_._336_._peg_._1621 or 1590_._336_._peg_._2331 or 1590_._336_._peg_._2495 or 1590_._336_._peg_._2498 or 1590_._336_._peg_._3023 or 1590_._336_._peg_._520 or 1590_._336_._peg_._627 or 1590_._336_._peg_._706)) or (1590_._336_._peg_._1241 or 1590_._336_._peg_._3022 or 1590_._336_._peg_._628) | -
Cadmium-translocating P-type ATPase | H2O [cytosol] + ATP [cytosol] + Cd2+ [cytosol] → ADP [cytosol] + Phosphate [cytosol] + H+ [cytosol] + Cd2+ [extracellular] | several | 3.6.3.3, 3.6.3.46, 3.A.3.-.- | 1590_._336_._peg_._1513 or 1590_._336_._peg_._3095 or 1590_._336_._peg_._589 | -
ATP phosphohydrolase (glycerol-3-phosphate-importing) | H2O [cytosol] + ATP [cytosol] + Glycerol-3-phosphate [extracellular] → ADP [cytosol] + Phosphate [cytosol] + H+ [cytosol] + Glycerol-3-phosphate [cytosol] | several | 3.6.3.20, 7.6.2.j | 1590_._336_._peg_._2883 or 1590_._336_._peg_._2884 | -
H2Ot5 | H2O [cytosol] → H2O [extracellular] | several | - | - | -
Na+/glutamate symport | L-Glutamate [extracellular] + Na+ [extracellular] ⇌ L-Glutamate [cytosol] + Na+ [cytosol] | several | - | 1590_._336_._peg_._2549 | -
L-arabinose transport via proton symport | H+ [extracellular] + L-Arabinose [extracellular] ⇌ H+ [cytosol] + L-Arabinose [cytosol] | several | - | 1590_._336_._peg_._1666 | -
oligopeptide-transporting ATPase | H2O [cytosol] + ATP [cytosol] + Cys-Gly [extracellular] → ADP [cytosol] + Phosphate [cytosol] + H+ [cytosol] + Cys-Gly [cytosol] | several | 3.6.3.23, 3.A.1.5.- | 1590_._336_._peg_._2996 or 1590_._336_._peg_._2994 or 1590_._336_._peg_._2995 or (1590_._336_._peg_._1352 or 1590_._336_._peg_._1412 or 1590_._336_._peg_._1916 or 1590_._336_._peg_._2398 or 1590_._336_._peg_._2399 or 1590_._336_._peg_._2992) | -
D-gluconate transport via proton symport, reversible | H+ [extracellular] + GLCN [extracellular] ⇌ H+ [cytosol] + GLCN [cytosol] | several | - | 1590_._336_._peg_._2981 | -
Ammonia transport via diffusion | NH3 [extracellular] ⇌ NH3 [cytosol] | several | - | 1590_._336_._peg_._2266 | -
iron (II) transport via ABC system | H2O [cytosol] + ATP [cytosol] + Fe2+ [extracellular] → ADP [cytosol] + Phosphate [cytosol] + H+ [cytosol] + Fe2+ [cytosol] | several | - | 1590_._336_._peg_._364 | -
oligopeptide-transporting ATPase | H2O [cytosol] + ATP [cytosol] + Gly-Met [extracellular] → ADP [cytosol] + Phosphate [cytosol] + H+ [cytosol] + Gly-Met [cytosol] | several | 3.6.3.23, 3.A.1.5.- | 1590_._336_._peg_._2996 or 1590_._336_._peg_._2994 or 1590_._336_._peg_._2995 or (1590_._336_._peg_._1352 or 1590_._336_._peg_._1412 or 1590_._336_._peg_._1916 or 1590_._336_._peg_._2398 or 1590_._336_._peg_._2399 or 1590_._336_._peg_._2992) | -
phosphate-transporting ATPase | H2O [cytosol] + ATP [cytosol] + Phosphate [extracellular] ⇌ ADP [cytosol] + 2 Phosphate [cytosol] + H+ [cytosol] | several | 3.6.3.27, 3.A.1.7.-, 7.3.2.1 | (1590_._336_._peg_._1952 or 1590_._336_._peg_._1953) and (1590_._336_._peg_._1956 or 1590_._336_._peg_._1966) and 1590_._336_._peg_._1954 and 1590_._336_._peg_._1955 | -
nonpolar-amino-acid-transporting ATPase | H2O [cytosol] + ATP [cytosol] + L-Methionine [extracellular] → ADP [cytosol] + Phosphate [cytosol] + L-Methionine [cytosol] + H+ [cytosol] | several | 3.6.3.22 | (1590_._336_._peg_._2176 or 1590_._336_._peg_._2278 or 1590_._336_._peg_._79) and (1590_._336_._peg_._2177 or 1590_._336_._peg_._2276 or 1590_._336_._peg_._80) | -
cytochrome oxidase bo3 (ubiquinol-8: 2.5 protons) | 0.5 O2 [cytosol] + 2.5 H+ [cytosol] + Ubiquinol-8 [cytosol] → H2O [cytosol] + 2.5 H+ [extracellular] + Ubiquinone-8 [cytosol] | several | - | 1590_._336_._peg_._731 and 1590_._336_._peg_._732 | -
Choline ABC transport | H2O [cytosol] + ATP [cytosol] + Choline sulfate [extracellular] → ADP [cytosol] + Phosphate [cytosol] + H+ [cytosol] + Choline sulfate [cytosol] | several | - | 1590_._336_._peg_._266 | -
zinc transport via ABC system | H2O [cytosol] + ATP [cytosol] + Zn2+ [extracellular] → ADP [cytosol] + Phosphate [cytosol] + Zn2+ [cytosol] + H+ [cytosol] | several | 3.A.1.15.-, 7.2.2.s | 1590_._336_._peg_._2469 | -
choline transport via ABC system | H2O [cytosol] + ATP [cytosol] + Choline [extracellular] → ADP [cytosol] + Phosphate [cytosol] + H+ [cytosol] + Choline [cytosol] | several | - | 1590_._336_._peg_._266 | -
oligopeptide-transporting ATPase | H2O [cytosol] + ATP [cytosol] + ala-L-asp-L [extracellular] → ADP [cytosol] + Phosphate [cytosol] + H+ [cytosol] + ala-L-asp-L [cytosol] | several | 3.6.3.23, 3.A.1.5.- | 1590_._336_._peg_._2996 or 1590_._336_._peg_._2994 or 1590_._336_._peg_._2995 or (1590_._336_._peg_._1352 or 1590_._336_._peg_._1412 or 1590_._336_._peg_._1916 or 1590_._336_._peg_._2398 or 1590_._336_._peg_._2399 or 1590_._336_._peg_._2992) | -
Gly-Phe ABC transporters | H2O [cytosol] + ATP [cytosol] + Gly-Phe [extracellular] → ADP [cytosol] + Phosphate [cytosol] + H+ [cytosol] + Gly-Phe [cytosol] | several | 3.A.1.5.- | 1590_._336_._peg_._2996 or 1590_._336_._peg_._2994 or 1590_._336_._peg_._2995 or (1590_._336_._peg_._1352 or 1590_._336_._peg_._1412 or 1590_._336_._peg_._1916 or 1590_._336_._peg_._2398 or 1590_._336_._peg_._2399 or 1590_._336_._peg_._2992) | -
D-serine transport via proton symport | H+ [extracellular] + D-Serine [extracellular] ⇌ H+ [cytosol] + D-Serine [cytosol] | several | 2.A.3.1.- | 1590_._336_._peg_._1492 or 1590_._336_._peg_._19 or 1590_._336_._peg_._2077 | -
SERt2 | L-Serine [extracellular] + H+ [extracellular] ⇌ L-Serine [cytosol] + H+ [cytosol] | several | 2.A.42.-.- | (1590_._336_._peg_._1492 or 1590_._336_._peg_._19 or 1590_._336_._peg_._2077) or 1590_._336_._peg_._2451 | -
D-xylose transport in via proton symport | H+ [extracellular] + Xylose [extracellular] ⇌ H+ [cytosol] + Xylose [cytosol] | several | - | 1590_._336_._peg_._1666 or (1590_._336_._peg_._2287 or 1590_._336_._peg_._856) | -
ferrichrome transport via ABC system | H2O [cytosol] + ATP [cytosol] + Ferrichrome [extracellular] → ADP [cytosol] + Phosphate [cytosol] + H+ [cytosol] + Ferrichrome [cytosol] | several | - | 1590_._336_._peg_._545 | -
D-methionine transport via ABC system | H2O [cytosol] + ATP [cytosol] + D-Methionine [extracellular] → ADP [cytosol] + Phosphate [cytosol] + H+ [cytosol] + D-Methionine [cytosol] | several | 7.4.2.j | (1590_._336_._peg_._2176 or 1590_._336_._peg_._2278 or 1590_._336_._peg_._79) and (1590_._336_._peg_._2177 or 1590_._336_._peg_._2276 or 1590_._336_._peg_._80) | -
Butyro-betaine ABC transport | H2O [cytosol] + ATP [cytosol] + Butyro-betaine [extracellular] → ADP [cytosol] + Phosphate [cytosol] + H+ [cytosol] + Butyro-betaine [cytosol] | several | - | 1590_._336_._peg_._2250 and 1590_._336_._peg_._2251 and 1590_._336_._peg_._2251 | -
Gly-Cys ABC transporters | H2O [cytosol] + ATP [cytosol] + Gly-Cys [extracellular] → ADP [cytosol] + Phosphate [cytosol] + H+ [cytosol] + Gly-Cys [cytosol] | several | 3.A.1.5.- | 1590_._336_._peg_._2996 or 1590_._336_._peg_._2994 or 1590_._336_._peg_._2995 or (1590_._336_._peg_._1352 or 1590_._336_._peg_._1412 or 1590_._336_._peg_._1916 or 1590_._336_._peg_._2398 or 1590_._336_._peg_._2399 or 1590_._336_._peg_._2992) | -
Xanthine ion-coupled transport | H+ [extracellular] + XAN [extracellular] ⇌ H+ [cytosol] + XAN [cytosol] | several | 2.A.40.-.- | 1590_._336_._peg_._1178 | -
oligopeptide-transporting ATPase | H2O [cytosol] + ATP [cytosol] + Gly-Gln [extracellular] → ADP [cytosol] + Phosphate [cytosol] + H+ [cytosol] + Gly-Gln [cytosol] | several | 3.6.3.23, 3.A.1.5.- | 1590_._336_._peg_._2996 or 1590_._336_._peg_._2994 or 1590_._336_._peg_._2995 or (1590_._336_._peg_._1352 or 1590_._336_._peg_._1412 or 1590_._336_._peg_._1916 or 1590_._336_._peg_._2398 or 1590_._336_._peg_._2399 or 1590_._336_._peg_._2992) | -
allantoin transport in via proton symport | H+ [extracellular] + Allantoin [extracellular] ⇌ H+ [cytosol] + Allantoin [cytosol] | several | - | 1590_._336_._peg_._1521 | -
riboflavin transport in via proton symport | H+ [extracellular] + Riboflavin [extracellular] ⇌ H+ [cytosol] + Riboflavin [cytosol] | several | - | 1590_._336_._peg_._1741 | -
D-alanine transport via proton symport | H+ [extracellular] + D-Alanine [extracellular] ⇌ H+ [cytosol] + D-Alanine [cytosol] | several | 2.A.3.1.- | (1590_._336_._peg_._1492 or 1590_._336_._peg_._19 or 1590_._336_._peg_._2077) or (1590_._336_._peg_._1492 or 1590_._336_._peg_._19 or 1590_._336_._peg_._2077) | -
D-galactose transport in via proton symport | H+ [extracellular] + Galactose [extracellular] ⇌ H+ [cytosol] + Galactose [cytosol] | several | - | 1590_._336_._peg_._1666 | -
cytosine transport in via proton symport | H+ [extracellular] + Cytosine [extracellular] ⇌ H+ [cytosol] + Cytosine [cytosol] | several | - | 1590_._336_._peg_._1521 | -
Na+/malate symporter | L-Malate [extracellular] + Na+ [extracellular] ⇌ L-Malate [cytosol] + Na+ [cytosol] | several | - | 1590_._336_._peg_._1383 or 1590_._336_._peg_._756 | -
Maltose permease MAL31 | H+ [extracellular] + L-Malate [extracellular] ⇌ H+ [cytosol] + L-Malate [cytosol] | several | 2.A.56.-.- | 1590_._336_._peg_._1383 or 1590_._336_._peg_._756 | -
Thiamine transporter | H+ [extracellular] + Thiamin [extracellular] ⇌ H+ [cytosol] + Thiamin [cytosol] | several | - | 1590_._336_._peg_._1521 | -
L-lactate reversible transport via proton symport | H+ [extracellular] + L-Lactate [extracellular] ⇌ H+ [cytosol] + L-Lactate [cytosol] | several | - | 1590_._336_._peg_._16 | -
L-lysine reversible transport via proton symport | L-Lysine [extracellular] + H+ [extracellular] ⇌ L-Lysine [cytosol] + H+ [cytosol] | several | - | 1590_._336_._peg_._832 | -
Glycine betaine transport via ABC system | H2O [cytosol] + ATP [cytosol] + BET [extracellular] → ADP [cytosol] + Phosphate [cytosol] + H+ [cytosol] + BET [cytosol] | several | 3.A.1.12.- | (1590_._336_._peg_._2250 and 1590_._336_._peg_._2251 and 1590_._336_._peg_._2251) or 1590_._336_._peg_._2250 | -
Gly-Try ABC transporters | H2O [cytosol] + ATP [cytosol] + Gly-Tyr [extracellular] → ADP [cytosol] + Phosphate [cytosol] + H+ [cytosol] + Gly-Tyr [cytosol] | several | 3.A.1.5.- | 1590_._336_._peg_._2996 or 1590_._336_._peg_._2994 or 1590_._336_._peg_._2995 or (1590_._336_._peg_._1352 or 1590_._336_._peg_._1412 or 1590_._336_._peg_._1916 or 1590_._336_._peg_._2398 or 1590_._336_._peg_._2399 or 1590_._336_._peg_._2992) | -
ATP phosphohydrolase (ferric-ion-transporting) | H2O [cytosol] + ATP [cytosol] + fe3 [extracellular] → ADP [cytosol] + Phosphate [cytosol] + H+ [cytosol] + fe3 [cytosol] | several | 3.6.3.30, 7.2.2.e | - | -
Proton sodium antiport | H+ [cytosol] + Na+ [extracellular] ⇌ H+ [extracellular] + Na+ [cytosol] | several | - | (1590_._336_._peg_._2528 or 1590_._336_._peg_._2556) or (1590_._336_._peg_._1102 or 1590_._336_._peg_._1151 or 1590_._336_._peg_._923 or 1590_._336_._peg_._999) or (1590_._336_._peg_._1102 or 1590_._336_._peg_._1151 or 1590_._336_._peg_._923 or 1590_._336_._peg_._999) | -
manganese transport in via proton symport | Mn2+ [extracellular] + H+ [extracellular] → Mn2+ [cytosol] + H+ [cytosol] | several | 2.A.55.-.- | 1590_._336_._peg_._2341 or 1590_._336_._peg_._3081 or 1590_._336_._peg_._642 | -
cobalt transport in/out via permease (no H+) | Co2+ [cytosol] ⇌ Co2+ [extracellular] | several | - | 1590_._336_._peg_._2729 | -
arsenobetaine transport in via ABC system | H2O [cytosol] + ATP [cytosol] + ARSENOBETAINE [extracellular] → ADP [cytosol] + Phosphate [cytosol] + H+ [cytosol] + ARSENOBETAINE [cytosol] | several | - | 1590_._336_._peg_._2250 and 1590_._336_._peg_._2251 and 1590_._336_._peg_._2251 | -
L-methionine S-oxide transport via ABC system | H2O [cytosol] + ATP [cytosol] + L-Methionine S-oxide [extracellular] → ADP [cytosol] + Phosphate [cytosol] + H+ [cytosol] + L-Methionine S-oxide [cytosol] | several | - | (1590_._336_._peg_._2176 or 1590_._336_._peg_._2278 or 1590_._336_._peg_._79) and (1590_._336_._peg_._2177 or 1590_._336_._peg_._2276 or 1590_._336_._peg_._80) | -
Transport of a-ketoglutarate, extracellular | 2-Oxoglutarate [extracellular] + H+ [extracellular] ⇌ 2-Oxoglutarate [cytosol] + H+ [cytosol] | several | 2.A.1.6.- | 1590_._336_._peg_._1383 or 1590_._336_._peg_._756 | -
Mercury (Hg+2) ABC transporter | H2O [cytosol] + ATP [cytosol] + Hg2+ [cytosol] → ADP [cytosol] + Phosphate [cytosol] + H+ [cytosol] + Hg2+ [extracellular] | several | - | 1590_._336_._peg_._1513 or 1590_._336_._peg_._3095 or 1590_._336_._peg_._589 | -
oligopeptide-transporting ATPase | H2O [cytosol] + ATP [cytosol] + Ala-Leu [extracellular] → ADP [cytosol] + Phosphate [cytosol] + H+ [cytosol] + Ala-Leu [cytosol] | several | 3.6.3.23, 3.A.1.5.- | 1590_._336_._peg_._2996 or 1590_._336_._peg_._2994 or 1590_._336_._peg_._2995 or (1590_._336_._peg_._1352 or 1590_._336_._peg_._1412 or 1590_._336_._peg_._1916 or 1590_._336_._peg_._2398 or 1590_._336_._peg_._2399 or 1590_._336_._peg_._2992) | -
oligopeptide-transporting ATPase | H2O [cytosol] + ATP [cytosol] + gly-asp-L [extracellular] → ADP [cytosol] + Phosphate [cytosol] + H+ [cytosol] + gly-asp-L [cytosol] | several | 3.6.3.23 | 1590_._336_._peg_._2996 or 1590_._336_._peg_._2994 or 1590_._336_._peg_._2995 or (1590_._336_._peg_._1352 or 1590_._336_._peg_._1412 or 1590_._336_._peg_._1916 or 1590_._336_._peg_._2398 or 1590_._336_._peg_._2399 or 1590_._336_._peg_._2992) | -
Citrate transport via succinate antiport | Succinate [cytosol] + Citrate [extracellular] ⇌ Succinate [extracellular] + Citrate [cytosol] | several | - | 1590_._336_._peg_._768 | -
cytochrome oxidase bd (menaquinol-8: 2 protons) | 0.5 O2 [cytosol] + 2 H+ [cytosol] + Menaquinol 8 [cytosol] → H2O [cytosol] + 2 H+ [extracellular] + Menaquinone 8 [cytosol] | several | - | 1590_._336_._peg_._732 or 1590_._336_._peg_._731 | -
monosaccharide-transporting ATPase | H2O [cytosol] + ATP [cytosol] + D-Ribose [extracellular] → ADP [cytosol] + Phosphate [cytosol] + H+ [cytosol] + D-Ribose [cytosol] | several | 3.6.3.17 | 1590_._336_._peg_._1455 | -
Hypoxanthine ion-coupled transport | H+ [extracellular] + HYXN [extracellular] ⇌ H+ [cytosol] + HYXN [cytosol] | several | - | 1590_._336_._peg_._1180 or 1590_._336_._peg_._969 | -
Crotono-betaine ABC transport | H2O [cytosol] + ATP [cytosol] + crotonobetaine [extracellular] → ADP [cytosol] + Phosphate [cytosol] + H+ [cytosol] + crotonobetaine [cytosol] | several | - | 1590_._336_._peg_._2250 and 1590_._336_._peg_._2251 and 1590_._336_._peg_._2251 | -
Dipeptide transport via ABC system (gly-pro-L) | H2O [cytosol] + ATP [cytosol] + gly-pro-L [extracellular] → ADP [cytosol] + Phosphate [cytosol] + H+ [cytosol] + gly-pro-L [cytosol] | several | 3.A.1.5.- | 1590_._336_._peg_._2996 or 1590_._336_._peg_._2994 or 1590_._336_._peg_._2995 or (1590_._336_._peg_._1352 or 1590_._336_._peg_._1412 or 1590_._336_._peg_._1916 or 1590_._336_._peg_._2398 or 1590_._336_._peg_._2399 or 1590_._336_._peg_._2992) | -
Gly-Leu ABC transporters | H2O [cytosol] + ATP [cytosol] + Gly-Leu [extracellular] → ADP [cytosol] + Phosphate [cytosol] + H+ [cytosol] + Gly-Leu [cytosol] | several | 3.A.1.5.- | 1590_._336_._peg_._2996 or 1590_._336_._peg_._2994 or 1590_._336_._peg_._2995 or (1590_._336_._peg_._1352 or 1590_._336_._peg_._1412 or 1590_._336_._peg_._1916 or 1590_._336_._peg_._2398 or 1590_._336_._peg_._2399 or 1590_._336_._peg_._2992) | -
Biotin ABC transporter | H2O [cytosol] + ATP [cytosol] + BIOT [extracellular] → ADP [cytosol] + Phosphate [cytosol] + H+ [cytosol] + BIOT [cytosol] | several | - | 1590_._336_._peg_._2282 | -
potassium transport out via proton antiport | H+ [extracellular] + K+ [cytosol] ⇌ H+ [cytosol] + K+ [extracellular] | several | 2.A.37.-.- | 1590_._336_._peg_._2754 | -
ABC-type manganese permease complex | H2O [cytosol] + ATP [cytosol] + Mn2+ [extracellular] → ADP [cytosol] + Phosphate [cytosol] + Mn2+ [cytosol] + H+ [cytosol] | several | 3.6.3.35, 3.A.1.15.-, 7.2.2.c | 1590_._336_._peg_._759 and 1590_._336_._peg_._760 and 1590_._336_._peg_._761 | -
O2 transport via diffusion | O2 [extracellular] ⇌ O2 [cytosol] | several | - | - | -
Dipeptide transport via ABC system (gly-glu) | H2O [cytosol] + ATP [cytosol] + gly-glu-L [extracellular] → ADP [cytosol] + Phosphate [cytosol] + H+ [cytosol] + gly-glu-L [cytosol] | several | - | 1590_._336_._peg_._2996 or 1590_._336_._peg_._2994 or 1590_._336_._peg_._2995 or (1590_._336_._peg_._1352 or 1590_._336_._peg_._1412 or 1590_._336_._peg_._1916 or 1590_._336_._peg_._2398 or 1590_._336_._peg_._2399 or 1590_._336_._peg_._2992) | -
oligopeptide-transporting ATPase | H2O [cytosol] + ATP [cytosol] + Ala-Gln [extracellular] → ADP [cytosol] + Phosphate [cytosol] + H+ [cytosol] + Ala-Gln [cytosol] | several | 3.6.3.23, 3.A.1.5.- | 1590_._336_._peg_._2996 or 1590_._336_._peg_._2994 or 1590_._336_._peg_._2995 or (1590_._336_._peg_._1352 or 1590_._336_._peg_._1412 or 1590_._336_._peg_._1916 or 1590_._336_._peg_._2398 or 1590_._336_._peg_._2399 or 1590_._336_._peg_._2992) | -
Uracil permease | H+ [extracellular] + Uracil [extracellular] ⇌ H+ [cytosol] + Uracil [cytosol] | several | 2.A.40.-.- | 1590_._336_._peg_._1521 or 1590_._336_._peg_._2194 | -
ATP phosphohydrolase (polar-amino-acid-importing) | H2O [cytosol] + ATP [cytosol] + L-Glutamine [extracellular] → ADP [cytosol] + Phosphate [cytosol] + L-Glutamine [cytosol] + H+ [cytosol] | several | 3.6.3.21, 7.4.2.1 | 1590_._336_._peg_._945 | -
Dipeptide transport via ABC system (met-ala) | H2O [cytosol] + ATP [cytosol] + met-L-ala-L [extracellular] → ADP [cytosol] + Phosphate [cytosol] + H+ [cytosol] + met-L-ala-L [cytosol] | several | 3.A.1.5.- | 1590_._336_._peg_._2996 or 1590_._336_._peg_._2994 or 1590_._336_._peg_._2995 or (1590_._336_._peg_._1352 or 1590_._336_._peg_._1412 or 1590_._336_._peg_._1916 or 1590_._336_._peg_._2398 or 1590_._336_._peg_._2399 or 1590_._336_._peg_._2992) | -
Dipeptide transport via ABC system (gly-asn) | H2O [cytosol] + ATP [cytosol] + gly-asn-L [extracellular] → ADP [cytosol] + Phosphate [cytosol] + H+ [cytosol] + gly-asn-L [cytosol] | several | 3.A.1.5.- | 1590_._336_._peg_._2996 or 1590_._336_._peg_._2994 or 1590_._336_._peg_._2995 or (1590_._336_._peg_._1352 or 1590_._336_._peg_._1412 or 1590_._336_._peg_._1916 or 1590_._336_._peg_._2398 or 1590_._336_._peg_._2399 or 1590_._336_._peg_._2992) | -
Potassium uptake | K+ [extracellular] ⇌ K+ [cytosol] | several | 1.A.1.-.- | 1590_._336_._peg_._2096 | -
oligopeptide-transporting ATPase | H2O [cytosol] + ATP [cytosol] + Ala-His [extracellular] → ADP [cytosol] + Phosphate [cytosol] + H+ [cytosol] + Ala-His [cytosol] | several | 3.6.3.23, 3.A.1.5.- | 1590_._336_._peg_._2996 or 1590_._336_._peg_._2994 or 1590_._336_._peg_._2995 or (1590_._336_._peg_._1352 or 1590_._336_._peg_._1412 or 1590_._336_._peg_._1916 or 1590_._336_._peg_._2398 or 1590_._336_._peg_._2399 or 1590_._336_._peg_._2992) | -
thiamine transport via ABC system | H2O [cytosol] + ATP [cytosol] + Thiamin [extracellular] → ADP [cytosol] + Phosphate [cytosol] + H+ [cytosol] + Thiamin [cytosol] | several | 7.6.2.p | 1590_._336_._peg_._2381 and 1590_._336_._peg_._2382 | -
CO2 transporter via diffusion | CO2 [extracellular] ⇌ CO2 [cytosol] | several | - | - | -
chlorideion transport out via diffusion | Cl- [extracellular] → Cl- [cytosol] | several | - | - | -
ATP-dependent permease AUS1 | Lanosterol [extracellular] → Lanosterol [cytosol] | several | - | - | -
folate transport via proton simport | H+ [extracellular] + Folate [extracellular] → H+ [cytosol] + Folate [cytosol] | several | - | - | -
sulfate transport in via proton symport | Sulfate [extracellular] + H+ [extracellular] → Sulfate [cytosol] + H+ [cytosol] | several | 2.A.53.-.- | - | -
calcium transport in/out via proton antiporter | Ca2+ [extracellular] + H+ [cytosol] → Ca2+ [cytosol] + H+ [extracellular] | several | 2.A.19.-.- | - | -
Octadecanoate transport via proton symport | H+ [extracellular] + ocdca [extracellular] → H+ [cytosol] + ocdca [cytosol] | several | - | - | -
NADH dehydrogenase (demethylmenaquinone-8 & 2.8 protons) | NAD [cytosol] + 2.8 H+ [extracellular] + 2-Demethylmenaquinol 8 [cytosol] → NADH [cytosol] + 3.8 H+ [cytosol] + 2-Demethylmenaquinone 8 [cytosol] | several | 1.6.5.3 | - | -
nonpolar-amino-acid-transporting ATPase | H2O [cytosol] + ATP [cytosol] + L-Isoleucine [extracellular] → ADP [cytosol] + Phosphate [cytosol] + H+ [cytosol] + L-Isoleucine [cytosol] | several | 3.6.3.22 | - | -
Menaquinone transport | Menaquinone 7 [extracellular] → Menaquinone 7 [cytosol] | several | - | - | -
nonpolar-amino-acid-transporting ATPase | H2O [cytosol] + ATP [cytosol] + L-Valine [extracellular] → ADP [cytosol] + Phosphate [cytosol] + H+ [cytosol] + L-Valine [cytosol] | several | 3.6.3.22 | - | -
Pantothenate sodium symporter | PAN [extracellular] + Na+ [extracellular] → PAN [cytosol] + Na+ [cytosol] | several | - | - | -
spermidine transport via ABC system | H2O [cytosol] + ATP [cytosol] + Spermidine [extracellular] → ADP [cytosol] + Phosphate [cytosol] + H+ [cytosol] + Spermidine [cytosol] | several | 3.6.3.31 | - | -
Heme transport via ABC system | H2O [cytosol] + ATP [cytosol] + Heme [extracellular] → ADP [cytosol] + Phosphate [cytosol] + Heme [cytosol] + H+ [cytosol] | several | - | - | -
NMN permease | Nicotinamide ribonucleotide [extracellular] → Nicotinamide ribonucleotide [cytosol] | several | - | - | -
Copper transport via ABC system | H2O [cytosol] + ATP [cytosol] + Cu2+ [extracellular] → ADP [cytosol] + Phosphate [cytosol] + Cu2+ [cytosol] + H+ [cytosol] | several | - | 1590_._336_._peg_._1513 or 1590_._336_._peg_._3095 or 1590_._336_._peg_._589 | -
Copper-transporting ATPase | H2O [cytosol] + ATP [cytosol] + Cu2+ [cytosol] → ADP [cytosol] + Phosphate [cytosol] + Cu2+ [extracellular] + H+ [cytosol] | several | 3.6.3.-, 3.6.3.4, 3.A.3.-.- | 1590_._336_._peg_._1513 or 1590_._336_._peg_._3095 or 1590_._336_._peg_._589 | -
Mg2+-importing ATPase | H2O [cytosol] + ATP [cytosol] + Mg [extracellular] → ADP [cytosol] + Phosphate [cytosol] + H+ [cytosol] + Mg [cytosol] | several | 3.6.3.2, 7.2.2.m | - | -
magnesium transport in/out via permease (no H+) | Mg [cytosol] ⇌ Mg [extracellular] | several | 1.A.35.-.- | 1590_._336_._peg_._2729 | -

Genes: 1590_._336_._peg_._732, 1590_._336_._peg_._2176, 1590_._336_._peg_._2278, 1590_._336_._peg_._79, 1590_._336_._peg_._2177, 1590_._336_._peg_._2276, 1590_._336_._peg_._80, 1590_._336_._peg_._1513, 1590_._336_._peg_._3095, 1590_._336_._peg_._589, 1590_._336_._peg_._1492, 1590_._336_._peg_._19, 1590_._336_._peg_._2077, 1590_._336_._peg_._2996, 1590_._336_._peg_._2994, 1590_._336_._peg_._2995, 1590_._336_._peg_._1352, 1590_._336_._peg_._1412, 1590_._336_._peg_._1916, 1590_._336_._peg_._2398, 1590_._336_._peg_._2399, 1590_._336_._peg_._2992, 1590_._336_._peg_._1626, 1590_._336_._peg_._1639, 1590_._336_._peg_._3022, 1590_._336_._peg_._939, 1590_._336_._peg_._3116, 1590_._336_._peg_._1630, 1590_._336_._peg_._2686, 1590_._336_._peg_._2883, 1590_._336_._peg_._2884, 1590_._336_._peg_._2549, 1590_._336_._peg_._1666, 1590_._336_._peg_._2367, 1590_._336_._peg_._2369, 1590_._336_._peg_._2981, 1590_._336_._peg_._2266, 1590_._336_._peg_._364, 1590_._336_._peg_._1952, 1590_._336_._peg_._1953, 1590_._336_._peg_._1956, 1590_._336_._peg_._1966, 1590_._336_._peg_._1954, 1590_._336_._peg_._1955, 1590_._336_._peg_._731, 1590_._336_._peg_._266, 1590_._336_._peg_._2469, 1590_._336_._peg_._1271, 1590_._336_._peg_._446, 1590_._336_._peg_._1656, 1590_._336_._peg_._1657, 1590_._336_._peg_._2451, 1590_._336_._peg_._2287, 1590_._336_._peg_._856, 1590_._336_._peg_._545, 1590_._336_._peg_._1046, 1590_._336_._peg_._661, 1590_._336_._peg_._2250, 1590_._336_._peg_._2251, 1590_._336_._peg_._1178, 1590_._336_._peg_._1521, 1590_._336_._peg_._1741, 1590_._336_._peg_._1459, 1590_._336_._peg_._1461, 1590_._336_._peg_._1383, 1590_._336_._peg_._756, 1590_._336_._peg_._2043, 1590_._336_._peg_._2039, 1590_._336_._peg_._2040, 1590_._336_._peg_._2045, 1590_._336_._peg_._2044, 1590_._336_._peg_._16, 1590_._336_._peg_._832, 1590_._336_._peg_._2528, 1590_._336_._peg_._2556, 1590_._336_._peg_._1102, 1590_._336_._peg_._1151, 1590_._336_._peg_._923, 1590_._336_._peg_._999, 1590_._336_._peg_._2341, 1590_._336_._peg_._3081, 1590_._336_._peg_._642, 1590_._336_._peg_._2729, 1590_._336_._peg_._768, 1590_._336_._peg_._2347, 1590_._336_._peg_._2348, 1590_._336_._peg_._427, 1590_._336_._peg_._1455, 1590_._336_._peg_._1180, 1590_._336_._peg_._969, 1590_._336_._peg_._2282, 1590_._336_._peg_._2754, 1590_._336_._peg_._759, 1590_._336_._peg_._760, 1590_._336_._peg_._761, 1590_._336_._peg_._2194, 1590_._336_._peg_._945, 1590_._336_._peg_._2096, 1590_._336_._peg_._2381, 1590_._336_._peg_._2382, 1590_._336_._peg_._1240, 1590_._336_._peg_._3021, 1590_._336_._peg_._1621, 1590_._336_._peg_._2331, 1590_._336_._peg_._2495, 1590_._336_._peg_._2498, 1590_._336_._peg_._3023, 1590_._336_._peg_._520, 1590_._336_._peg_._627, 1590_._336_._peg_._706, 1590_._336_._peg_._1241, 1590_._336_._peg_._628